Inositol phosphate metabolism in Bacillus amyloliquefaciens (strain FZB42)
Subsystem of Path2Models BMID000000140851, a genome-scale metabolic model of Bacillus amyloliquefaciens (strain FZB42). It holds 17 reactions and 16 genes.
The model assigns no subsystems; reactions are grouped by the KEGG pathway of their KEGG reaction, so a group may be only a fragment of its pathway. Arrows are two-way because the pipeline did not curate directions.

1. D-glyceraldehyde-3-phosphate aldose-ketose-isomerase (MNXR5115_i), EC 5.3.1.1
   glycerone phosphate <=> D-glyceraldehyde 3-phosphate  (intracellular)
   Genes: tpiA or MetaCyc_GCM4_3126_MONOMER
   KEGG R01015

2. 1D-myo-Inositol 3-phosphate phosphohydrolase (MNXR3546_i), EC 3.1.3.25
   H2O + 1D-myo-inositol 3-phosphate(2-) <=> myo-inositol + phosphate  (intracellular)
   Genes: RBAM_RS01025 or suhB
   KEGG R01187

3. myo-Inositol:NAD+ 2-oxidoreductase (MNXR3109_i), EC 1.1.1.18
   H(+) + NADH(2-) + 2,4,6/3,5-pentahydroxycyclohexanone <=> myo-inositol + NAD(+)  (intracellular)
   Genes: iolG
   KEGG R01183

4. 1D-myo-Inositol 4-phosphate phosphohydrolase (MNXR3547_i), EC 3.1.3.25
   H2O + 1D-myo-inositol 4-phosphate(2-) <=> myo-inositol + phosphate  (intracellular)
   Genes: RBAM_RS01025 or suhB
   KEGG R01186

5. 1D-myo-Inositol 1-phosphate phosphohydrolase (MNXR3542_i), EC 3.1.3.25
   H2O + 1D-myo-inositol 1-phosphate(2-) <=> myo-inositol + phosphate  (intracellular)
   Genes: RBAM_RS01025 or suhB or MetaCyc_GCM4_1451_MONOMER
   KEGG R01185

6. 3-Oxopropanoate:NAD+ oxidoreductase (decarboxylating, CoA-acetylating) (MNXR3607_i), EC 1.2.1.-, 1.2.1.18, 1.2.1.27
   CoA + 3-oxopropanoate + NAD(+) <=> NADH(2-) + CO(2) + acetyl-CoA(4-)  (intracellular)
   Genes: iolA
   KEGG R00705

7. 3-Oxopropanoate:NADP+ oxidoreductase (decarboxylating, CoA-acetylating) (MNXR5704_i), EC 1.2.1.-, 1.2.1.18
   CO(2) + acetyl-CoA(4-) + NADPH <=> CoA + 3-oxopropanoate + NADP(+)  (intracellular)
   Genes: iolA
   KEGG R00706

8. 2-Deoxy-5-keto-D-gluconic acid 6-phosphate Dihydroxyacetone phosphate-lyase (MNXR7164_i), EC 4.1.2.13, 4.1.2.29
   3-oxopropanoate + glycerone phosphate <=> 6-phosphonato-5-dehydro-2-deoxy-D-gluconate(3-)  (intracellular)
   Genes: fba
   KEGG R05378

9. ATP:5-dehydro-2-deoxy-D-gluconate 6-phosphotransferase (MNXR8291_i), EC 2.7.1.92
   H(+) + 6-phosphonato-5-dehydro-2-deoxy-D-gluconate(3-) + ADP <=> 5-dehydro-2-deoxy-D-gluconate + ATP  (intracellular)
   Genes: iolC
   KEGG R05661

10. 5-Deoxy-glucuranate isomerase (MNXR18179_i), EC 5.3.1.-, 5.3.1.n1
   5-dehydro-2-deoxy-D-gluconate <=> 5-deoxy-D-glucuronate  (intracellular)
   Genes: iolB
   KEGG R08503

11. 3D-(3,5/4)-Trihydroxycyclohexane-1,2-dione acylhydrolase (decyclizing) (MNXR60863_i), EC 3.7.1.-, 3.7.1.n2
   H(+) + 3D-3,5/4-trihydroxycyclohexane-1,2-dione + H2O <=> H(+) + 5-deoxy-D-glucuronate  (intracellular)
   Genes: iolD
   KEGG R08603

12. scyllo-inositol:NADP+ oxidoreductase (MNXR19137_i), EC 1.1.1.-
   scyllo-inositol + NADP(+) <=> H(+) + NADPH + 2,4,6/3,5-pentahydroxycyclohexanone  (intracellular)
   Genes: RBAM_RS15535
   KEGG R09954

13. 2,4,6/3,5-Pentahydroxycyclohexanone hydro-lyase (MNXR57735_i), EC 4.2.1.44
   H(+) + 3D-3,5/4-trihydroxycyclohexane-1,2-dione + H2O <=> 2,4,6/3,5-pentahydroxycyclohexanone  (intracellular)
   Genes: iolE
   KEGG R02782

14. R09952 (MNXR36686_i), EC 5.3.99.-, 5.3.99.n1
   2,4,6/3,5-pentahydroxycyclohexanone <=> 2D-2,3,5/4,6-pentahydroxycyclohexanone  (intracellular)
   Genes: iolI
   KEGG R09952

15. D-chiro-inositol:NAD+ oxidoreductase (MNXR36685_i), EC 1.1.1.18, 1.1.1.n6
   H(+) + NADH(2-) + 2D-2,3,5/4,6-pentahydroxycyclohexanone <=> 1D-chiro-inositol + NAD(+)  (intracellular)
   Genes: iolG
   KEGG R09951

16. scyllo-inositol:NAD+ oxidoreductase (MNXR19136_i), EC 1.1.1.-
   scyllo-inositol + NAD(+) <=> H(+) + NADH(2-) + 2,4,6/3,5-pentahydroxycyclohexanone  (intracellular)
   Genes: RBAM_RS15535
   KEGG R09953

17. myo-Inositol-hexakisphosphate 3-phosphohydrolase (MNXR6355_i), EC 3.1.3.62, 3.1.3.8
   H2O + 1D-myo-inositol hexakisphosphate <=> 1D-myo-inositol 1,2,4,5,6-pentakisphosphate(10-) + phosphate  (intracellular)
   Genes: phyC or MetaCyc_GCM4_1962_MONOMER
   KEGG R03371